One subsystem of 2015_06_04_meoh_model (marichards/methanococcus), a genome-scale metabolic model of an organism or community that the file does not name: 3 reactions and 2 genes.
The model file names no subsystems; reactions are grouped by the subsystem or pathway that their identifiers have in BiGG, VMH, KEGG or MetaCyc, so a group may be only a fragment of its pathway.

1. R-Tartrate hydro-lyase, EC 4.2.1.32, 4.2.1.81
   Tartrate → H2O + Oxaloacetate  (cytosol)
   Genes: mmp1548 or mmp0130

2. glycolaldehyde:NAD+ oxidoreductase, EC 1.2.1.21
   H2O + NAD + Glycolaldehyde → 2 H + NADH + Glycolate  (cytosol)

3. Glycolate:NAD+ oxidoreductase, EC 1.1.1.26, 1.1.1.29
   NAD + Glycolate ⇌ H + NADH + Glyoxalate  (cytosol)

Subsystem: Glyoxylate and dicarboxylate metabolism